Streptomycin biosynthesis in an organism or community that the file does not name
Subsystem of bin3.mdl (vicru93/Community-scale-metabolic-modelling-in-AD), a genome-scale metabolic model of an organism or community that the file does not name. It holds 5 reactions and 14 genes.
The model file names no subsystems; reactions are grouped by the subsystem or pathway that their identifiers have in BiGG, VMH, KEGG or MetaCyc, so a group may be only a fragment of its pathway.

- Glucose-1-phosphate + TTP => PPi + dTDPglucose in the cytosol. dTTP:alpha-D-glucose-1-phosphate thymidylyltransferase (EC 2.7.7.24), encoded by Clostridiales_bacterium.CDS.388_mRNA and Clostridiales_bacterium.CDS.388.
- dTDPglucose => H2O + dTDP-4-oxo-6-deoxy-D-glucose in the cytosol. dTDPglucose 4,6-hydro-lyase (EC 4.2.1.46), encoded by Clostridiales_bacterium.CDS.392 and Clostridiales_bacterium.CDS.392_mRNA and Clostridiales_bacterium.CDS.389 and Clostridiales_bacterium.CDS.389_mRNA.
- dTDP-4-oxo-6-deoxy-D-glucose <=> dTDP-4-oxo-L-rhamnose in the cytosol. dTDP-4-dehydro-6-deoxy-D-glucose 3,5-epimerase (EC 5.1.3.13), encoded by Clostridiales_bacterium.CDS.1765_mRNA and Clostridiales_bacterium.CDS.1765 and Clostridiales_bacterium.CDS.1726 and Clostridiales_bacterium.CDS.1726_mRNA.
- NADP + dTDP-rhamnose <=> NADPH + H+ + dTDP-4-oxo-L-rhamnose in the cytosol. dTDP-6-deoxy-L-mannose:NADP+ 4-oxidoreductase (EC 1.1.1.133), encoded by Clostridiales_bacterium.CDS.1766 and Clostridiales_bacterium.CDS.1766_mRNA and Clostridiales_bacterium.CDS.390_mRNA and Clostridiales_bacterium.CDS.390.
- ATP + D-Glucose => ADP + H+ + D-glucose-6-phosphate in the cytosol. ATP:D-glucose 6-phosphotransferase (EC 2.7.1.1, 2.7.1.2), no gene assigned.